One subsystem of Path2Models BMID000000142766, a genome-scale metabolic model of Pseudomonas fluorescens A506: 2 reactions and 2 genes.
The model assigns no subsystems; reactions are grouped by the KEGG pathway of their KEGG reaction, so a group may be only a fragment of its pathway. Arrows are two-way because the pipeline did not curate directions.

1. R05247, EC 1.13.11.-, 1.14.12.-
   H(+) + NADH(2-) + dioxygen + p-cumate ⇌ cis-5,6-dihydroxy-4-isopropylcyclohexa-1,3-dienecarboxylate + NAD(+)  (intracellular)
   Genes: PflA506_2266

2. 2-Hydroxy-5-methyl-cis,cis-muconate 2-Oxo-5-methyl-cis-muconate isomerase, EC 5.3.2.-
   2-Hydroxy-5-methyl-cis,cis-muconate ⇌ 5-methyl-2-oxo-3-hexene-1,6-dioate  (intracellular)
   Genes: PflA506_3601

Genes: PflA506_2266, PflA506_3601

Subsystem: Xylene degradation